One subsystem of KBase model GCF_000376585.1, a genome-scale metabolic model of Wolbachia endosymbiont of Drosophila simulans wNo: 8 reactions and 4 genes.
The model file names no subsystems; reactions are grouped by the subsystem or pathway that their identifiers have in BiGG, VMH, KEGG or MetaCyc, so a group may be only a fragment of its pathway.

- ABEE + 2-Amino-4-hydroxy-6-hydroxymethyl-7-8-dihydropteridinediphosphate → PPi + H+ + Dihydropteroate in the cytosol. 2-amino-4-hydroxy-6-hydroxymethyl-7,8-dihydropteridine-diphosphate:4-aminobenzoate 2-amino-4-hydroxydihydropteridine-6-methenyltransferase (EC 2.5.1.15), encoded by WNO_RS01895. KEGG R03067.
- ABEE + 6-hydroxymethyl dihydropterin ⇌ H2O + Dihydropteroate in the cytosol. 2-amino-4-hydroxy-6-hydroxymethyl-7,8-dihydropteridine:4-aminobenzoate 2-amino-4-hydroxydihydropteridine-6-methenyltransferase (EC 2.5.1.15), encoded by WNO_RS01895. KEGG R03066.
- ATP + L-Glutamate + Dihydropteroate → ADP + Phosphate + H+ + Dihydrofolate in the cytosol. 7,8-dihydropteroate:L-glutamate ligase (ADP-forming) (EC 6.3.2.12, 6.3.2.17), encoded by WNO_RS03040. KEGG R02237.
- NADH + H+ + Dihydrobiopterin ⇌ NAD + Tetrahydrobiopterin in the cytosol. 5,6,7,8-tetrahydrobiopterin:NAD+ oxidoreductase (EC 1.5.1.34, 1.6.99.7), encoded by WNO_RS02975. KEGG R01793.
- NADPH + H+ + Dihydrobiopterin ⇌ NADP + Tetrahydrobiopterin in the cytosol. 5,6,7,8-tetrahydrobiopterin:NADP+ oxidoreductase (EC 1.5.1.34), encoded by WNO_RS02975. KEGG R01794.
- ATP + L-Glutamate + Tetrahydrofolate → ADP + Phosphate + H+ + THF-L-glutamate in the cytosol. Tetrahydrofolate:L-glutamate gamma-ligase (ADP-forming) (EC 6.3.2.17), encoded by WNO_RS03040. KEGG R00942.
- 3 H2O + 7,8-Dihydroneopterin 3'-triphosphate → 3 Phosphate + 3 H+ + Dihydroneopterin in the cytosol. 2-Amino-4-hydroxy-6-(erythro-1,2,3-trihydroxypropyl) dihydropteridine triphosphate phosphohydrolase (alkaline optimum) (EC 3.1.3.1), no gene assigned. KEGG R04620.
- Dihydroneopterin ⇌ Glycolaldehyde + 6-hydroxymethyl dihydropterin in the cytosol. 2-amino-4-hydroxy-6-(D-erythro-1,2,3-trihydroxypropyl)-7,8-dihydropteridine glycolaldehyde-lyase (EC 4.1.2.25), encoded by WNO_RS01900. KEGG R03504.

Genes: WNO_RS01895, WNO_RS01900, WNO_RS02975, WNO_RS03040

Subsystem: Folate biosynthesis